NdisplodereJUm2807 (maureencarey/paradigm), a genome-scale metabolic model of an organism or community that the file does not name: subsystems with one or two reactions
The model file names no subsystems; reactions are grouped by the subsystem or pathway that their identifiers have in BiGG, VMH, KEGG or MetaCyc, so a group may be only a fragment of its pathway.

Biomass and maintenance functions
- ATP + H2O => ADP + H+ + Phosphate in the cytosol. Nucleoside-triphosphatase (ATP) (EC 3.6.4.11, 3.6.3.27, 3.6.4.2, 3.6.3.15, 3.6.4.4, 3.6.3.12, 3.6.3.20, 3.6.4.9, 3.6.3.25, 3.6.3.28, 3.6.3.22, 3.6.3.5, 3.6.3.37, 3.6.3.50, 3.6.3.51, 3.6.3.6, 3.6.3.7, 3.6.4.12, 3.6.3.46, 3.6.4.3, 3.6.4.6, 3.6.3.1, 3.6.3.9, 3.6.3.19, 3.6.3.39, 3.6.3.54, 3.6.4.10, 3.6.1.3, 3.6.4.8, 3.6.3.38, 3.6.3.26, 3.6.3.3, 3.6.3.2, 3.6.3.23, 3.6.3.21, 3.6.3.29, 3.6.3.42, 3.6.3.17, 3.6.3.40, 3.6.3.32, 3.6.3.43, 3.6.3.47, 3.6.3.30, 3.6.3.31, 3.6.3.44, 3.6.3.4, 3.6.1.8, 3.6.3.48, 3.6.3.53, 3.6.4.1, 3.6.3.8, 3.6.4.5, 3.6.3.18, 3.6.3.24, 3.6.1.5, 3.6.3.36, 3.6.3.14, 3.6.3.34, 3.6.3.41, 3.6.3.35, 3.6.4.7, 3.6.3.33, 3.6.3.52, 3.6.4.13, 3.6.3.10, 3.6.3.11, 3.6.3.16, 3.6.1.15, 3.6.3.49), encoded by NEDG_00236-t36_1-p1 or NEDG_00484-t36_1-p1 or NEDG_00552-t36_1-p1 or NEDG_00598-t36_1-p1 or NEDG_01473-t36_1-p1.
- ATP + H2O => ADP + H+ + Phosphate in the cytosol. ATP maintenance requirement (EC 3.6.4.11, 3.6.3.27, 3.6.4.2, 3.6.3.15, 3.6.4.4, 3.6.3.12, 3.6.3.20, 3.6.4.9, 3.6.3.25, 3.6.3.28, 3.6.3.22, 3.6.3.5, 3.6.3.37, 3.6.3.50, 3.6.3.51, 3.6.3.6, 3.6.3.7, 3.6.4.12, 3.6.3.46, 3.6.4.3, 3.6.4.6, 3.6.3.1, 3.6.3.9, 3.6.3.19, 3.6.3.39, 3.6.3.54, 3.6.4.10, 3.6.1.3, 3.6.4.8, 3.6.3.38, 3.6.3.26, 3.6.3.3, 3.6.3.2, 3.6.3.23, 3.6.3.21, 3.6.3.29, 3.6.3.42, 3.6.3.17, 3.6.3.40, 3.6.3.32, 3.6.3.43, 3.6.3.47, 3.6.3.30, 3.6.3.31, 3.6.3.44, 3.6.3.4, 3.6.1.8, 3.6.3.48, 3.6.3.53, 3.6.4.1, 3.6.3.8, 3.6.4.5, 3.6.3.18, 3.6.3.24, 3.6.1.5, 3.6.3.36, 3.6.3.14, 3.6.3.34, 3.6.3.41, 3.6.3.35, 3.6.4.7, 3.6.3.33, 3.6.3.52, 3.6.4.13, 3.6.3.10, 3.6.3.11, 3.6.3.16, 3.6.1.15, 3.6.3.49), no gene assigned.

Folate Metabolism
- H2O + 5,10-Methenyltetrahydrofolate => 5-Formyltetrahydrofolate + H+ in the cytosol. Tetrahydrofolate aminomethyltransferase (EC 2.1.2.10), encoded by NEDG_00930-t36_1-p1.
- Folate + NADPH => 7,8-Dihydrofolate + NADP+ in the cytosol. Folate reductase (EC 1.5.1.3), encoded by NEDG_01277-t36_1-p1.

Sphingolipid metabolism
- H+ + Palmitoyl-CoA (n-C16:0CoA) + L-Serine => 3 Dehydrosphinganine + CO2 + CoA in the cytosol. Serine C palmitoyltransferase (EC 2.3.1.50), encoded by NEDG_00534-t36_1-p1 and NEDG_00966-t36_1-p1.
- 3 Dehydrosphinganine + H+ + NADPH => NADP+ + Sphinganine in the cytosol. 3 Dehydrosphinganine reductase (EC 1.1.1.102), encoded by NEDG_00590-t36_1-p1.

Aminosugars metabolism
- Acetyl-CoA + D-Glucosamine 6-phosphate => N-Acetyl-D-glucosamine 6-phosphate + CoA + H+ in the cytosol. N acetylglucosamine 6 phosphate synthase (EC 2.3.1.4), encoded by NEDG_00259-t36_1-p1.
- N-Acetyl-D-glucosamine 6-phosphate => N-Acetyl-D-glucosamine 1-phosphate in the cytosol. Phosphoacetylglucosamine mutase (EC 5.4.2.3), encoded by NEDG_00957-t36_1-p1.

Glutamate metabolism
- UDP-N-acetyl-D-galactosamine => Chitin monomer + H+ + UDP in the cytosol. Chitin synthase, encoded by NEDG_02100-t36_1-p1.
- L-Glutamate + H2O + NADP+ <=> 2-Oxoglutarate + H+ + NADPH + Ammonium in the cytosol. Glutamate dehydrogenase (NADP) (EC 1.4.1.4, 1.4.1.3, 1.4.1.13), no gene assigned.

Transport, Peroxisomal
- H2O [cytosol] => H2O [compartment x]. H2O transport  peroxisomal, encoded by NEDG_00047-t36_1-p1.

iron metabolism
- Iron [extracellular space] => Iron [periplasm]. Iron transporter, encoded by NEDG_00513-t36_1-p1.

Aromatic Compounds Degradation, Toluene Pathway
- H+ + 4-oxalocrotonate => CO2 + 2-Oxopent-4-enoate in the cytosol. 4 oxalocrotonate decarboxylase (EC 4.1.1.77), encoded by NEDG_00981-t36_1-p1.
- 2-oxo-5-methyl-cis-muconate + H+ => 2-Hydroxy-cis-hex-2,4-dienoate + CO2 in the cytosol. 4 oxalocrotonate decarboxylase p xylene (EC 4.1.1.77), encoded by NEDG_00981-t36_1-p1.

Gluconeogenesis
- H+ + Lipoamide + Pyruvate => S-Acetyldihydrolipoamide + CO2 in the cytosol. Pyruvate dehydrogenase (lipoamide) (EC 1.2.4.1), encoded by NEDG_00926-t36_1-p1.

Redox Metabolism
- Reduced adrenal ferredoxin + 2 NADP+ => Oxidized adrenal ferredoxin + 2 NADPH in the cytosol. FRDO2r (EC 1.18.1.6), encoded by NEDG_00265-t36_1-p1.
- Reduced adrenal ferredoxin + 2 NAD+ => Oxidized adrenal ferredoxin + 2 NADH in the cytosol. FRDO3r, encoded by NEDG_00265-t36_1-p1.

ATP-driven transport
- L-Arginine [extracellular space] + ATP [cytosol] + H2O [cytosol] => ADP [cytosol] + L-Arginine [cytosol] + H+ [cytosol] + Phosphate [cytosol]. L-arginine transport via ABC system (EC 3.6.3.21), encoded by NEDG_00513-t36_1-p1.

Transport, chloroplast
- H2O [cytosol] => H2O [chloroplast]. H2O transport, chloroplast, encoded by NEDG_00047-t36_1-p1.
- ATP [cytosol] + H2O [cytosol] + Thiosulfate [cytosol] => ADP [cytosol] + H+ [cytosol] + Phosphate [cytosol] + Thiosulfate [chloroplast]. Thiosulfate porter, chloroplast (EC 3.6.3.25), encoded by NEDG_01660-t36_1-p1.

Amino sugar and nucleotide sugar metabolism
- D-Glucosamine 6-phosphate + H2O => Beta-D-Fructose 6-phosphate + Ammonium in the cytosol. D-glucosamine-6-phosphate aminohydrolase (ketol isomerizing) (EC 3.5.99.6), encoded by NEDG_01367-t36_1-p1.
- Beta-D-Fructose 6-phosphate + L-Glutamine => D-Glucosamine 6-phosphate + L-Glutamate in the cytosol. L-glutamine:D-fructose-6-phosphate isomerase (deaminating) (EC 2.6.1.16), encoded by NEDG_01951-t36_1-p1.

Fatty Acid Degradation
- ATP + CoA + Octadecanoate (n-C18:0) => AMP + Diphosphate + Stearyl CoA n C180CoA in the cytosol. Fatty acid  CoA ligase  octadecanoate (EC 6.2.1.3), encoded by NEDG_00937-t36_1-p1.
- ATP + CoA + Tetradecanoate (n-C14:0) => AMP + Diphosphate + Tetradecanoyl-CoA (n-C14:0CoA) in the cytosol. Fatty acid  CoA ligase  tetradecanoate, encoded by NEDG_00937-t36_1-p1.

Membrane Lipid Metabolism
- Acetyl-CoA + ATP + Bicarbonate => ADP + H+ + Malonyl CoA C24H33N7O19P3S + Phosphate in the cytosol. Acetyl-CoA carboxylase (EC 6.4.1.2), encoded by NEDG_01019-t36_1-p1.

ROS Detoxification
- 2 H+ + 2 Superoxide anion => Hydrogen peroxide + O2 in the cytosol. Superoxide dismutase (EC 1.15.1.1), encoded by NEDG_00868-t36_1-p1.

Cofactor and Prosthetic Group Metabolism
- Hydrogen peroxide + Reduced thioredoxin => 2 H2O + Oxidized thioredoxin in the cytosol. Hydrogen peroxide reductase (thioredoxin) (EC 1.11.1.16), encoded by NEDG_00630-t36_1-p1.

Pyrimidine metabolism
- DCMP + H2O + H+ => DUMP + Ammonium in the cytosol. DCMP deaminase (EC 3.5.4.12), encoded by NEDG_01767-t36_1-p1.
- H2O + UTP => H+ + Phosphate + UDP in the cytosol. Nucleoside-triphosphatase (UTP) (EC 3.6.1.39, 3.6.1.5, 3.6.1.15), encoded by NEDG_00484-t36_1-p1.

Riboflavin metabolism
- 2 5 diamino 6 ribitylamino 4 3H pyrimidinone 5 phosphate + H2O + H+ => 5-Amino-6-(5'-phosphoribitylamino)uracil + Ammonium in the cytosol. 2 5 diamino 6 ribitylamino 4 3H  pyrimidinone 5  phosphate deaminase, encoded by NEDG_01635-t36_1-p1.

Transport, Mitochondrial
- H2O [cytosol] => H2O [mitochondrion]. H2O transport  mitochondrial, encoded by NEDG_00047-t36_1-p1 (can also be spontaneous).

ORN transport
- ATP [cytosol] + H2O [cytosol] + Ornithine [extracellular space] => ADP [cytosol] + H+ [cytosol] + Ornithine [cytosol] + Phosphate [cytosol]. Ornithine transport via ABC system (EC 3.6.3.21), encoded by NEDG_00990-t36_1-p1.

Starch and sucrose metabolism
- H2O + Trehalose => 2 D-Glucose in the extracellular space. Alpha,alpha-trehalase (EC 3.2.1.28), encoded by NEDG_02069-t36_1-p1.
- Alpha-D-glucose 6 phosphate + UDPglucose => H+ + Alpha,alpha'-Trehalose 6-phosphate + UDP in the cytosol. UDPglucose:D-glucose-6-phosphate 1-alpha-D-glucosyltransferase (EC 2.4.1.15), encoded by NEDG_00154-t36_1-p1.

Lipid & Cell Wall Metabolism
- 2,3-O-phytanyl-sn-glycero-1-phospho-myo-inositol + UDP-N-acetyl-D-glucosamine => N-Acetyl-D-glucosaminyl archaetidylinositol + H+ + UDP in the cytosol. AGAIAGT, encoded by NEDG_00718-t36_1-p1.
- CTP + H+ + 0.02 Phosphatidate (Saureus) => 0.02 CDPdiacylglycerol (Saureus) + Diphosphate in the cytosol. CDP-Diacylglycerol synthetase (Saureus), encoded by NEDG_00437-t36_1-p1.

Transport, mitochondria
- ATP [cytosol] + H2O [cytosol] + Thiosulfate [cytosol] => ADP [cytosol] + H+ [cytosol] + Phosphate [cytosol] + Thiosulfate [mitochondrion]. Thiosulfate porter, mitochondria (EC 3.6.3.25), encoded by NEDG_01660-t36_1-p1.

Carbohydrates and related molecules
- L-Arabinose + H+ + NADPH => L Arabinitol + NADP+ in the cytosol. Arabinose reductase (EC 1.1.1.2, 1.1.1.21), encoded by NEDG_00060-t36_1-p1.
- 1 4 alpha D Glucosyl n => Glycogen C6H10O5 in the cytosol. 1 4 alpha glucan branching enzyme, no gene assigned.

Amino acids and related molecules
- 2 Acetyl-CoA + Spermine => 2 CoA + N1 N12 Diacetylspermine + 2 H+ in the cytosol. Spermidine acetyltransferase  spermine, encoded by NEDG_00241-t36_1-p1.
- Reduced glutathione + H2O => Cys Gly + L-Glutamate in the extracellular space. Gamma glutamyltransferase (EC 3.4.19.13), no gene assigned.

Phosphate and sulfur
- 3 H2O + Hydrogen sulfide + 3 NADP+ => 4 H+ + 3 NADPH + Sulfite in the cytosol. Sulfite reductase  NADPH2 (EC 1.8.1.2), encoded by NEDG_02178-t36_1-p1.

Glycine and Serine Metabolism
- L-Serine + 5,6,7,8-Tetrahydrofolate => Glycine + H2O + 5,10-Methylenetetrahydrofolate in the cytosol. Glycine hydroxymethyltransferase, reversible (EC 2.1.2.1), encoded by NEDG_00930-t36_1-p1.
- ATP + (R)-Glycerate => D-Glycerate 2-phosphate + ADP + H+ in the cytosol. Glycerate kinase (EC 2.7.1.31, 2.7.1.165), no gene assigned.

Methylglyoxal Metabolism
- H2O + (R)-S-Lactoylglutathione => Reduced glutathione + H+ + D-Lactate in the cytosol. Hydroxyacylglutathione hydrolase (EC 3.1.2.6), encoded by NEDG_01916-t36_1-p1.
- H+ + Methylglyoxal + NADPH => Acetol cytosol + NADP+ in the cytosol. Aldose reductase (methylglyoxal) (EC 1.1.1.-), encoded by NEDG_00060-t36_1-p1.

Nitrogen metabolism
- ATP + Bicarbonate + Urea => ADP + Allophanate + H+ + Phosphate in the cytosol. Urea carboxylase (EC 6.3.4.6), encoded by NEDG_01019-t36_1-p1.
- Allophanate + H2O + 3 H+ => 2 CO2 + 2 Ammonium in the cytosol. Allophanate hydrolase (EC 3.5.1.54), encoded by NEDG_01019-t36_1-p1.

Other Amino Acid Metabolism
- Glycylpeptide + Tetradecanoyl-CoA (n-C14:0CoA) => CoA + N Tetradecanoylglycylpeptide in the cytosol. Glycylpeptide N tetradecanoyltransferase (EC 2.3.1.97), encoded by NEDG_00300-t36_1-p1.

GlycolysisGluconeogenesis
- ATP + D-Glucose => ADP + Beta D glucose 6 phosphate + H+ in the cytosol. Glucokinase (EC 2.7.1.2), encoded by NEDG_00921-t36_1-p1.

Fructose and mannose metabolism
- GTP + H+ + D-Mannose 1-phosphate => GDP-D-mannose + Diphosphate in the cytosol. Mannose 1 phosphate guanylyltransferase (EC 2.7.7.13), encoded by NEDG_00925-t36_1-p1.
- D-Fructose 1-phosphate => Dihydroxyacetone phosphate + D-Glyceraldehyde in the cytosol. D Fructose 1 phosphate D glyceraldehyde 3 phosphate lyase (EC 4.1.2.13), no gene assigned.

TCA cycle
- ATP + Bicarbonate + Pyruvate => ADP + H+ + Oxaloacetate + Phosphate in the cytosol. Pyruvate carboxylase (EC 6.4.1.1), encoded by NEDG_01019-t36_1-p1.

Phospholipid Metabolism
- H2O + 0.005 Phosphatidylcholine yeast specific => 0.02 Decanoate (n-C10:0) + 0.06 Dodecanoate (n-C12:0) + 0.5 Sn-Glycero-3-phosphocholine + H+ + 0.27 Hexadecanoate (n-C16:0) + 0.17 Hexadecenoate (n-C16:1) + 0.05 Octadecanoate (n-C18:0) + 0.24 Octadecenoate (n-C18:1) + 0.09 Octadecadienoate n C182 + 0.1 Tetradecanoate (n-C14:0) in the cytosol. Phospholipase B  phosphatidylcholine   yeast specific, encoded by NEDG_00406-t36_1-p1.

Quinone Biosynthesis
- 4-Hydroxybenzoate + All-trans-Octaprenyl diphosphate (5 repeating units) => 3 Hexaprenyl 4 hydroxybenzoate + Diphosphate in the cytosol. HBZOPT6, encoded by NEDG_01053-t36_1-p1 or NEDG_01933-t36_1-p1.

Aromatic Compounds Degradation, B Ketoadipate pathway
- Cis-1,2-Dihydroxycyclohexa-3,5-diene-1-carboxylate + NAD+ => Catechol + CO2 + NADH in the cytosol. 1,2-dihydrodihydroxybenzoate dehydrogenase (EC 1.3.1.25), encoded by NEDG_01871-t36_1-p1.

Glycine, serine and threonine metabolism
- 2-Oxobutanoate + CoA + NAD+ => CO2 + NADH + Propanoyl-CoA in the cytosol. 2-Oxobutanoate dehydrogenase, cytosolic, encoded by NEDG_00211-t36_1-p1 and NEDG_00926-t36_1-p1.

Nitrite metabolism
- Nitrate + Reduced thioredoxin => H2O + Nitrite + Oxidized thioredoxin in the cytosol. NTRARz, encoded by NEDG_00630-t36_1-p1.

Inositol phosphate metabolism
- H2O + 1D-myo-Inositol 1,4-bisphosphate => 1D-myo-Inositol 4-phosphate + Phosphate in the cytosol. D-myo-Inositol-1,4-bisphosphate 1-phosphohydrolase (EC 3.1.3.57), encoded by NEDG_00789-t36_1-p1.
- H2O + 1D-myo-Inositol 1,3,4-trisphosphate => 1D-myo-Inositol 3,4-bisphosphate + Phosphate in the cytosol. D-myo-Inositol 1,3,4-trisphosphate 1-phosphohydrolase (EC 3.1.3.57), encoded by NEDG_00789-t36_1-p1.

One carbon pool by folate
- Folate + H+ + NADPH => 7,8-Dihydrofolate + NADP+ in the cytosol. Folate reductase (EC 1.5.1.3), encoded by NEDG_01694-t36_1-p1.
- 7,8-Dihydrofolate + H+ + NADH => NAD+ + 5,6,7,8-Tetrahydrofolate in the cytosol. Dihydrofolate reductase (NAD+) (EC 1.5.1.3), encoded by NEDG_01694-t36_1-p1.

Anaplerotic Reactions
- H2O + Diphosphate => H+ + 2 Phosphate in the cytosol. Inorganic diphosphatase (EC 3.6.1.1), encoded by NEDG_02160-t36_1-p1.
- Acetyl-CoA + Glyoxylate + H2O => CoA + H+ + L-Malate in the cytosol. Malate synthase (EC 2.3.3.9), no gene assigned.

Valine, leucine, and isoleucine metabolism
- 3-Methyl-2-oxobutanoate + H+ + Lipoamide => S-(2-Methylpropanoyl)-dihydrolipoamide + CO2 in the cytosol. 3-Methyl-2-oxobutanoate:lipoamide oxidoreductase(decarboxylating and acceptor-2-methylpropanoylating) (EC 1.2.4.4), encoded by NEDG_00926-t36_1-p1.

Lipid Metabolism
- (S)-3-Methyl-2-oxopentanoate + H+ + Lipoamide => S-(2-Methylbutanoyl)-dihydrolipoamide + CO2 in the cytosol. 3-Methyl-2-oxopentanoate:lipoamide oxidoreductase(decarboxylating and acceptor-2-methylpropanoylating) (EC 1.2.4.4), encoded by NEDG_00926-t36_1-p1.

Translation
- 2 H+ + Alpha-D-Ribose 5-phosphate + Uracil => H2O + Pseudouridine 5 phosphate C9H11N2O9P in the cytosol. Pseudouridylate synthase, encoded by NEDG_01635-t36_1-p1.

Central Metabolism
- FAD + Glycerol 3-phosphate => Dihydroxyacetone phosphate + FADH2 in the cytosol. Glycerol-3-phosphate dehydrogenase (FAD) (EC 1.1.99.5, 1.1.5.3), encoded by NEDG_01360-t36_1-p1.
- ATP + Phosphate + Pyruvate => AMP + H+ + Phosphoenolpyruvate + Diphosphate in the cytosol. Pyruvate,phosphate dikinase. (EC 2.7.9.1), no gene assigned.

Thiamin Biosynthesis
- L-Cysteine + 1-deoxy-D-xylulose + L-Tyrosine => 4-Hydroxy-benzyl alcohol + 4-Methyl-5-(2-hydroxyethyl)-thiazole + CO2 + H2O + H+ + Ammonium + Pyruvate in the cytosol. THZSN, encoded by NEDG_01439-t36_1-p1.

Transport, flagella
- H2O [cytosol] => H2O [compartment f]. H2O periplasm transport, encoded by NEDG_00047-t36_1-p1.

Cholesterol metabolism
- 5alpha-cholest-8-en-3beta-ol => 5alpha-Cholest-7-en-3beta-ol in the cytosol. 5alpha-cholest-7-en-3beta-ol delta7-delta8-isomerase (EC 5.3.3.5), encoded by NEDG_01336-t36_1-p1.
- Zymosterol => 5alpha-Cholesta-7,24-dien-3beta-ol in the cytosol. Delta8,24-cholestadien-3beta-ol delta7-delta8-isomerase (EC 5.3.3.5), encoded by NEDG_01336-t36_1-p1.

Selenoamino acid metabolism
- H2O + Se-Adenosylselenohomocysteine => Adenosine + H+ + Selenohomocysteine in the cytosol. Se-Adenosylselenohomocysteine hydrolase (EC 3.3.1.1), encoded by NEDG_01801-t36_1-p1.
- 6 Reduced ferredoxin + Selenite => 6 Oxidized ferredoxin + 3 H2O + 6 H+ + Selenide in the cytosol. Selenite:ferredoxin oxidoreductase, cytosol (EC 1.8.7.1), no gene assigned.

Alternate Carbon, Butanediol Metabolism
- R Acetoin + CoA + NAD+ => Acetaldehyde + Acetyl-CoA + H+ + NADH in the cytosol. Acetoin dehydrogenase, encoded by (NEDG_00211-t36_1-p1 and NEDG_00926-t36_1-p1) or NEDG_00325-t36_1-p1.

Pyruvate metabolism;Glyoxylate metabolism
- 2 Reduced ferredoxin => 2 Oxidized ferredoxin + Hydrogen + 2 H+ in the cytosol. (FeFe)-hydrogenase, cytoplasm (EC 1.12.7.2, 1.12.99.-), no gene assigned.

Glycolysis/Gluconeogensis/Butanoate metabolism
- H+ + Pyruvate + Thiamine diphosphate => 2-(alpha-Hydroxyethyl)thiamine diphosphate + CO2 in the cytosol. Acetolactate synthase (step 1), no gene assigned.

Fatty acid synthesis
- ATP + CoA + Decanoate (n-C10:0) => AMP + Decanoyl-CoA (n-C10:0CoA) + Diphosphate in the cytosol. Butyrate Coenzyme A Ligase, no gene assigned.

SUC transport
- ATP [cytosol] + H2O [cytosol] + Sucrose [extracellular space] => ADP [cytosol] + H+ [cytosol] + Phosphate [cytosol] + Sucrose [cytosol]. Sucrose transport in via ABC transport, no gene assigned.

Vitamin B6 metabolism
- Pyridoxamine + Pyruvate => L-Alanine + Pyridoxal in the cytosol. Pyridoxamine-pyruvic transaminase, no gene assigned.
- H2O + O2 + Pyridoxamine => Hydrogen peroxide + Ammonium + Pyridoxal in the cytosol. Pyridoxamine:oxygen oxidoreductase (deaminating) (EC 1.4.3.5), no gene assigned.

Pyruvate Met
- Acetyl phosphate + H2O => Acetate + H+ + Phosphate in the cytosol. Acylphosphatase (2) (EC 3.6.1.7), no gene assigned.

Glyoxylate Metabolism
- Glyoxylate + H+ + NADPH => Glycolate + NADP+ in the cytosol. Glycolate dehydrogenase (NADP) (EC 1.1.1.79), no gene assigned.
- 2 Glyoxylate + H+ => 2-Hydroxy-3-oxopropanoate + CO2 in the cytosol. Glyoxalate carboligase (EC 4.1.1.47), no gene assigned.

Glyoxylate and dicarboxylate metabolism
- 2-Hydroxy-3-oxopropanoate + H+ + NADPH => (R)-Glycerate + NADP+ in the cytosol. Tartronate semialdehyde reductase (NADP), no gene assigned.

Calvin cycle/Pentose phosphate pathway
- D-Fructose 6-phosphate + Phosphate => Acetyl phosphate + D-Erythrose 4-phosphate + H2O in the cytosol. Phosphoketolase (fructose-6-phosphate utilizing), no gene assigned.

Glycogen and sucrose metabolism
- Glycogen C6H10O5 + H2O => 1,4-alpha-D-glucan + D-Glucose in the cytosol. Glycogen debranching enzyme, no gene assigned.

Butanoate metabolism
- CO2 + H2O => H+ + Bicarbonate in the cytosol. HCO3 equilibration reaction (EC 4.2.1.1), no gene assigned.

Amino acid metabolism: Cysteine and Methionine metabolism
- 6 Reduced ferredoxin + 7 H+ + Sulfite => 6 Oxidized ferredoxin + 3 H2O + Hydrogen sulfide in the cytosol. Ferredoxin-sulfite reductase, no gene assigned.

Alanine and Aspartate Metabolism
- L-Alanine + Oxaloacetate => L-Aspartate + Pyruvate in the cytosol. E L-alanine-alpha-keto acid aminotransferase (EC 2.6.1.12), no gene assigned.
- L-Aspartate + ATP + Ammonium => AMP + L-Asparagine + H+ + Diphosphate in the cytosol. Asparagine synthetase (EC 6.3.1.1, 6.3.5.4), no gene assigned.

Pyridoxine Metabolism
- 2 H2O + Ammonium + 0.5 O2 + Pyridoxal => 2 Hydrogen peroxide + Pyridoxamine in the cytosol. Pyridoxal oxidase (EC 1.4.3.5), no gene assigned.

Membrane bioenergetics
- 2 Ferrocytochrome c C42H50FeN8O6S2 [cytosol] + 6 H+ [cytosol] + 0.5 O2 [cytosol] => 2 Ferricytochrome c C42H50FeN8O6S2 [cytosol] + H2O [cytosol] + 4 H+ [extracellular space]. Cytochrome c oxidase  He   2 (EC 1.9.3.1), no gene assigned.
- 2 Ferricytochrome c C42H50FeN8O6S2 [cytosol] + H+ [cytosol] + Menaquinol 7 [cytosol] => 2 Ferrocytochrome c C42H50FeN8O6S2 [cytosol] + 3 H+ [extracellular space] + Menaquinone 7 [cytosol]. Cytochrome c reductase  menaquinol 7 3 protons, no gene assigned.

Secondary transporters
- Sodium [cytosol] + Sulfite [cytosol] => Sodium [extracellular space] + Sulfite [extracellular space]. HMR 3951, no gene assigned.

Photorespiration/Glyoxylate Degredation
- Glycine + H2O + NAD+ => Glyoxylate + H+ + NADH + Ammonium in the cytosol. Gylcine dehydrogenase (deamidating), no gene assigned.